Fructose and mannose metabolism in Escherichia coli KTE193
Subsystem of AGORA2 Escherichia coli KTE193, a genome-scale metabolic model of Escherichia coli KTE193, version 2.01. It holds 29 reactions and 57 genes.

1. alpha-D-mannosyl-3-phosphoglycerate phosphohydrolase
   2-(alpha-D-Mannosyl)-3-phosphoglycerate + H2O ⇌ H+ + 2(alpha-D-Mannosyl)-D-glycerate + phosphate  (cytosol)
   Genes: WP_000213425.1

2. ATP:erythritol 4-phosphotransferase
   ATP + Erythritol ⇌ ADP + D-Erythritol 4-phosphate  (cytosol)
   Genes: WP_000136788.1 or A13W_RS09695

3. Fructose-2, 6-Bisphosphate 2-Phosphatase, EC 3.1.3.46
   beta-D-fructofuranose 2,6-bisphosphate(4-) + H2O → D-Fructose 6-phosphate + phosphate  (cytosol)
   Genes: A13W_RS04845

4. ADP:D-fructose-6-phosphate 1-phosphotransferase
   ADP + D-Fructose 6-phosphate ⇌ AMP + D-Fructose 1,6-bisphosphate + H+  (cytosol)
   Genes: WP_001300603.1 or WP_000621647.1 or A13W_RS10570

5. mannitol-1-phosphate 5-dehydrogenase, EC 1.1.1.17
   D-Mannitol 1-phosphate + NAD+ ⇌ D-Fructose 6-phosphate + H+ + NADH  (cytosol)
   Genes: (WP_001626254.1 or WP_071524900.1 or WP_071591602.1 or A13W_RS11385 or WP_071591619.1 or WP_071591615.1) or (WP_071591615.1 or WP_071524900.1 or WP_001626254.1 or WP_071591619.1 or A13W_RS11385 or WP_071591602.1)

6. Mannose-6-Phosphate Isomerase, EC 5.3.1.8
   D-Mannose 6-phosphate ⇌ D-Fructose 6-phosphate  (cytosol)
   Genes: A13W_RS19635 or WP_001536918.1 or A13W_RS22240 or A13W_RS19705

7. sorbitol-6-phosphate dehydrogenase, EC 1.1.1.140
   NAD+ + D-Sorbitol 6-phosphate ⇌ D-Fructose 6-phosphate + H+ + NADH  (cytosol)
   Genes: (WP_001195423.1 or A13W_RS09175 or A13W_RS16310) or (WP_001195423.1 or A13W_RS09175 or A13W_RS16310)

8. L-fucose isomerase, EC 5.3.1.25
   L-fucose ⇌ L-fuculose  (cytosol)
   Genes: WP_000724153.1 or A13W_RS15815

9. L-fuculokinase, EC 2.7.1.51
   ATP + L-fuculose → ADP + L-Fuculose 1-phosphate + H+  (cytosol)
   Genes: A13W_RS15810 or WP_000808387.1

10. L-fuculose 1-phosphate aldolase, EC 4.1.2.17
   L-Fuculose 1-phosphate ⇌ Dihydroxyacetone phosphate + (S)-lactaldehyde  (cytosol)
   Genes: A13W_RS15825 or A13W_RS13760

11. D-Fructose 1-Phosphate D-Glyceraldehyde-3-Phosphate-Lyase, EC 4.1.2.13
   D-Fructose 1-phosphate ⇌ Dihydroxyacetone phosphate + D-Glyceraldehyde  (cytosol)
   Genes: A13W_RS15090 or WP_000440775.1

12. Rhamnulose-1-phosphate aldolase, EC 4.1.2.19
   L-Rhamnulose 1-phosphate ⇌ Dihydroxyacetone phosphate + (S)-lactaldehyde  (cytosol)
   Genes: WP_001626390.1 or A13W_RS09810

13. Triokinase, EC 2.7.1.28
   ATP + D-Glyceraldehyde → ADP + Glyceraldehyde 3-phosphate + H+  (cytosol)
   Genes: A13W_RS05040 or WP_000706355.1 or WP_001301934.1

14. Fucokinase, EC 2.7.1.52
   ATP + L-fucose → ADP + L-Fucose 1-phosphate + H+  (cytosol)
   Genes: WP_000091263.1 or A13W_RS18800

15. Hexokinase (D-Mannose:ATP), EC 2.7.1.1, 2.7.1.7
   ATP + D-Mannose → ADP + H+ + D-Mannose 6-phosphate  (cytosol)

16. Phosphomannomutase, EC 5.4.2.8
   D-Mannose 1-phosphate ⇌ D-Mannose 6-phosphate  (cytosol)
   Genes: A13W_RS19710 or A13W_RS19640

17. mannose-1-phosphate guanylyltransferase, EC 2.7.7.13
   GTP + H+ + D-Mannose 1-phosphate → GDP-alpha-D-mannose(2-) + Diphosphate  (cytosol)
   Genes: WP_001537253.1 or WP_001537253.1

18. GDP-D-Mannose Dehydratase, EC 4.2.1.47
   GDP-alpha-D-mannose(2-) → GDP-4-dehydro-6-deoxy-alpha-D-mannose(2-) + H2O  (cytosol)
   Genes: A13W_RS19615 or WP_000048190.1

19. GDP-L-Fucose Synthase, EC 1.1.1.271
   GDP-4-dehydro-6-deoxy-alpha-D-mannose(2-) + H+ + NADPH → GDP-L-fucose(2-) + NADP+  (cytosol)
   Genes: A13W_RS19620

20. Mannose-1-Phosphate Guanylyltransferase (GDP), EC 2.7.7.22
   GDP + H+ + D-Mannose 1-phosphate → GDP-alpha-D-mannose(2-) + phosphate  (cytosol)
   Genes: (A13W_RS19635 or A13W_RS19705) or (A13W_RS19705 or A13W_RS19635)

21. Alpha-galactosidase (EC 3.2.1.22)
   H2O + mannotriose (beta-1,4) ⇌ D-Galactose + Melibiose  (cytosol)
   Genes: A13W_RS08665

22. mannitol 1 phosphatase
   H2O + D-Mannitol 1-phosphate → D-Mannitol + phosphate  (cytosol)
   Genes: A13W_RS24295

23. L-rhamnose isomerase, EC 5.3.1.14
   L-Rhamnose ⇌ L-Rhamnulose  (cytosol)
   Genes: (A13W_RS09805 or WP_001626391.1) or (A13W_RS09805 or WP_001626391.1)

24. rhamnulokinase, EC 2.7.1.5
   ATP + L-Rhamnulose → ADP + H+ + L-Rhamnulose 1-phosphate  (cytosol)
   Genes: A13W_RS09800 or WP_001626392.1

25. salicylaldehyde:NAD+ oxidoreductase
   H2O + NAD+ + Salicylaldehyde ⇌ 2 H+ + NADH + Salicylic acid, o-Hydroxybenzoic acid  (cytosol)
   Genes: WP_000799956.1 or A13W_RS12345 or WP_001625573.1

26. L-sorbose 1-phosphate reductase, EC 1.1.1.-
   NADPH + L-Sorbose 1-phosphate ⇌ NADP+ + D-Sorbitol 6-phosphate  (cytosol)
   Genes: A13W_RS09200 or WP_001626435.1

27. xylose isomerase, EC 5.3.1.5
   D-glucose ⇌ D-Fructose  (cytosol)
   Genes: (A13W_RS11520 or WP_001149592.1) or (WP_000789996.1 or A13W_RS09150)

28. Hexokinase (D-Fructose:ATP), EC 2.7.1.1, 2.7.1.4
   ATP + D-Fructose → ADP + D-Fructose 6-phosphate + H+  (cytosol)

29. Ketohexokinase, EC 2.7.1.3
   ATP + D-Fructose → ADP + D-Fructose 1-phosphate + H+  (cytosol)
   Genes: A13W_RS09430

Genes: WP_001300603.1, WP_000621647.1, A13W_RS10570, WP_000213425.1, WP_000136788.1, A13W_RS09695, A13W_RS15090, WP_000440775.1, A13W_RS04845, WP_000724153.1, A13W_RS15815, A13W_RS15810, WP_000808387.1, A13W_RS15825, A13W_RS13760, WP_000091263.1, A13W_RS18800, A13W_RS19620, A13W_RS19615, WP_000048190.1, A13W_RS09430, WP_001626254.1, WP_071524900.1, WP_071591602.1, A13W_RS11385, WP_071591619.1, WP_071591615.1, WP_001537253.1, A13W_RS19635, A13W_RS19705, WP_001536918.1, A13W_RS22240, A13W_RS08665, A13W_RS24295, A13W_RS19710, A13W_RS19640, A13W_RS09805, WP_001626391.1, A13W_RS09800, WP_001626392.1, WP_001626390.1, A13W_RS09810, WP_001195423.1, A13W_RS09175, A13W_RS16310, WP_000799956.1, A13W_RS12345, WP_001625573.1, A13W_RS09200, WP_001626435.1, A13W_RS05040, WP_000706355.1, WP_001301934.1, A13W_RS11520, WP_001149592.1, WP_000789996.1, A13W_RS09150